Brevundimonas-naejangsanensis (paromita98/RECONSTRUCTION-OF-GENOME-SCALE-METABOLIC-MODEL): di-trans,poly-cis-undecaprenyl phosphate biosynthesis
Organism: Brevundimonas naejangsanensis
9 reactions and 2 genes.

1. (2E,6E)-farnesyl-diphosphate:isopentenyl-diphosphate cistransferase (adding 8 isopentenyl units) (rxn04308_c0), EC 2.5.1.31
   7 Isopentenyldiphosphate + trans,trans,cis-Geranylgeranyl diphosphate -> 7 PPi + 7 H+ + Bactoprenyl diphosphate  (cytosol)
   Genes: NZ_CP032707_1_2871580_2870897

2. Undecaprenyl-diphosphate phosphohydrolase (rxn03901_c0), EC 3.6.1.27
   H2O + Bactoprenyl diphosphate -> Phosphate + 2 H+ + Undecaprenylphosphate  (cytosol)
   Genes: NZ_CP032707_1_755761_754979

3. trans,trans,cis-geranylgeranyl-diphosphate:isopentenyl-diphosphate (rxn33834_c0), EC 2.5.1.31
   H+ + Isopentenyldiphosphate + trans,trans,cis-Geranylgeranyl diphosphate -> PPi + ditrans,dicis-Pentaprenyl diphosphate  (cytosol)
   Genes: NZ_CP032707_1_2871580_2870897

4. ditrans,dicis-pentaprenyl-diphosphate:isopentenyl-diphosphate (rxn33576_c0), EC 2.5.1.31
   Isopentenyldiphosphate + ditrans,dicis-Pentaprenyl diphosphate -> PPi + H+ + ditrans,tricis-Hexaprenyl diphosphate  (cytosol)
   Genes: NZ_CP032707_1_2871580_2870897

5. ditrans,tricis-hexaprenyl-diphosphate:isopentenyl-diphosphate (rxn33320_c0), EC 2.5.1.31
   Isopentenyldiphosphate + ditrans,tricis-Hexaprenyl diphosphate -> PPi + H+ + ditrans,tetracis-Heptaprenyl diphosphate  (cytosol)
   Genes: NZ_CP032707_1_2871580_2870897

6. ditrans,tetracis-heptaprenyl-diphosphate:isopentenyl-diphosphate (rxn33047_c0), EC 2.5.1.31
   Isopentenyldiphosphate + ditrans,tetracis-Heptaprenyl diphosphate -> PPi + H+ + ditrans,pentacis-Octaprenyl diphosphate  (cytosol)
   Genes: NZ_CP032707_1_2871580_2870897

7. ditrans,pentacis-octaprenyl-diphosphate:isopentenyl-diphosphate (rxn32808_c0), EC 2.5.1.31
   Isopentenyldiphosphate + ditrans,pentacis-Octaprenyl diphosphate -> PPi + H+ + ditrans,hexacis-Nonaprenyl diphosphate  (cytosol)
   Genes: NZ_CP032707_1_2871580_2870897

8. ditrans,hexacis-nonaprenyl-diphosphate:isopentenyl-diphosphate (rxn32623_c0), EC 2.5.1.31
   Isopentenyldiphosphate + ditrans,hexacis-Nonaprenyl diphosphate -> PPi + 3 H+ + all trans Decaprenyl diphosphate  (cytosol)
   Genes: NZ_CP032707_1_2871580_2870897

9. Di-trans-poly-cis-decaprenylcistransferase (rxn33674_c0), EC 2.5.1.31
   Isopentenyldiphosphate + all trans Decaprenyl diphosphate -> PPi + H+ + Bactoprenyl diphosphate  (cytosol)
   Genes: NZ_CP032707_1_2871580_2870897

Genes: NZ_CP032707_1_755761_754979, NZ_CP032707_1_2871580_2870897